Fatty acid activation in an organism or community that the file does not name
Subsystem of SRR9205718.asm1 (Gibbons-Lab/2021_microbiome_course_data), a genome-scale metabolic model of an organism or community that the file does not name. It holds 7 reactions and 6 genes.
The model file names no subsystems; reactions are grouped by the subsystem or pathway that their identifiers have in BiGG, VMH, KEGG or MetaCyc, so a group may be only a fragment of its pathway.

- ATP + Coenzyme A + Hexadecanoate (n-C16:0) -> AMP + Palmitoyl-CoA (n-C16:0CoA) + Diphosphate in the cytosol. Fatty acid  CoA ligase  hexadecanoate (EC 6.2.1.3), encoded by k141_158_171 or k141_164_351 or k141_16_344 or k141_16_421 or k141_67_38 or k141_86_57.
- ATP + Coenzyme A + Hexadecenoate (n-C16:1) -> AMP + Hexadecenoyl-CoA (n-C16:1CoA) + Diphosphate in the cytosol. Fatty acid  CoA ligase  hexadecenoate, encoded by k141_158_171 or k141_164_351 or k141_16_344 or k141_16_421 or k141_67_38 or k141_86_57.
- ATP + Coenzyme A + Octadecanoate (n-C18:0) -> AMP + Diphosphate + Stearoyl-CoA (n-C18:0CoA) in the cytosol. Fatty acid  CoA ligase  octadecanoate (EC 6.2.1.3), encoded by k141_158_171 or k141_164_351 or k141_16_344 or k141_16_421 or k141_67_38 or k141_86_57.
- ATP + Coenzyme A + Octadecenoate (n-C18:1) -> AMP + Octadecenoyl-CoA (n-C18:1CoA) + Diphosphate in the cytosol. Fatty acid  CoA ligase  octadecenoate, encoded by k141_158_171 or k141_164_351 or k141_16_344 or k141_16_421 or k141_67_38 or k141_86_57.
- ATP + Coenzyme A + Vaccenic acid -> AMP + Diphosphate + Vaccenyl coenzyme A in the cytosol. Fatty-acid--CoA ligase, encoded by k141_164_351 or k141_16_421 or k141_67_38.
- ATP + Coenzyme A + Linoleic acid (all cis C18:2) n-6 -> AMP + Linoleic coenzyme A + Diphosphate in the cytosol. Linoleic acid:CoA ligase (AMP-forming) (EC 6.2.1.3), encoded by k141_158_171 or k141_164_351 or k141_16_344 or k141_16_421 or k141_67_38 or k141_86_57.
- ATP + Coenzyme A + Octanoate (n-C8:0) -> AMP + Octanoyl-CoA (n-C8:0CoA) + Diphosphate in the cytosol. Fatty-acid--CoA ligase (octanoate) (EC 6.2.1.3), encoded by k141_158_171 or k141_164_351 or k141_16_344 or k141_16_421 or k141_67_38 or k141_86_57.

Genes: k141_158_171, k141_164_351, k141_16_344, k141_16_421, k141_67_38, k141_86_57